Biosynthesis of various plant secondary metabolites - Kosakonia sp. SMBL-WEM22
KEGG pathway kob00999
Organism: Kosakonia sp. SMBL-WEM22 (Prokaryotes > Bacteria > Enterobacteria > Kosakonia)
Projected from a reference pathway through KEGG orthologs, so not all of it need apply to this organism.
Class: Metabolism > Biosynthesis of other secondary metabolites

Reactions
L-Methionine => S-Adenosyl-L-methionine. Orthophosphate + Diphosphate + S-Adenosyl-L-methionine <=> ATP + L-Methionine + H2O (R00177, EC 2.5.1.6). Catalysed by S-adenosylmethionine synthetase: metK (HF650_20055).
cis-beta-D-Glucosyl-2-hydroxycinnamate => cis-2-Hydroxycinnamate. cis-beta-D-Glucosyl-2-hydroxycinnamate + H2O <=> cis-2-Hydroxycinnamate + D-Glucose (R04998, EC 3.2.1.21). Catalysed by beta-glucosidase: bglX (HF650_15635).
3-Dehydroshikimate => 3,5-Dehydroshikimate. 3-Dehydroshikimate + NADP+ <=> 3,5-Dehydroshikimate + NADPH + H+ (R12885, EC 1.1.1.25). Catalysed by shikimate dehydrogenase: aroE (HF650_21585).
